Vibrio parahaemolyticus RIMD 2210633 SEED model (ModelSEED/ProjectNotebooks): Common Pathway For Synthesis of Aromatic Compounds (DAHP synthase to chorismate)
Organism: Vibrio parahaemolyticus RIMD 2210633
7 reactions and 11 genes.

- H2O + Phosphoenolpyruvate + D-Erythrose4-phosphate → Phosphate + H+ + DAHP in the cytosol. Phosphoenolpyruvate:D-erythrose-4-phosphate (EC 2.5.1.54), encoded by (peg.1616) or (peg.4265) or (peg.546) or (peg.547) or (peg.555).
- DAHP → Phosphate + H+ + 5-Dehydroquinate in the cytosol. 2-Dehydro-3-deoxy-D-arabino-heptonate 7-phosphate phosphate-lyase (EC 4.2.3.4), encoded by peg.2744.
- 5-Dehydroquinate → H2O + 3-Dehydroshikimate in the cytosol. 3-Dehydroquinate hydro-lyase (EC 4.2.1.10), encoded by peg.2879.
- NADP + Shikimate ⇌ NADPH + H+ + 3-Dehydroshikimate in the cytosol. Shikimate:NADP+ 5-oxidoreductase (EC 1.1.1.25), encoded by peg.3033.
- ATP + Shikimate ⇌ ADP + 3-phosphoshikimate in the cytosol. ATP:shikimate 3-phosphotransferase (EC 2.7.1.71), encoded by peg.2745.
- Phosphoenolpyruvate + 3-phosphoshikimate ⇌ Phosphate + H+ + 5-O--1-Carboxyvinyl-3-phosphoshikimate in the cytosol. Phosphoenolpyruvate:3-phosphoshikimate (EC 2.5.1.19), encoded by peg.1020.
- 5-O--1-Carboxyvinyl-3-phosphoshikimate → Phosphate + H+ + Chorismate in the cytosol. 5-O-(1-Carboxyvinyl)-3-phosphoshikimate phosphate-lyase (EC 4.2.3.5), encoded by peg.2202.